Path2Models BMID000000140489: Peptidoglycan biosynthesis
Organism: Cyclobacterium marinum (strain ATCC 25205 / DSM 745)
14 reactions and 19 genes.
The model assigns no subsystems; reactions are grouped by the KEGG pathway of their KEGG reaction, so a group may be only a fragment of its pathway. Arrows are two-way because the pipeline did not curate directions.

1. UDP-N-acetylmuramoyl-L-alanyl-D-glutamyl-meso-2,6-diaminoheptanedioate:D-alanyl-D-alanine ligase(ADP-forming), EC 6.3.2.10, 6.3.2.15
   H(+) + UDP-N-acetylmuramoyl-L-alanyl-D-glutamyl-6-carboxy-L-lysyl-D-alanyl-D-alanine + ADP + phosphate <-> UDP-N-acetylmuramoyl-L-alanyl-D-gamma-glutamyl-meso-2,6-diaminoheptanedioate(4-) + ATP + D-alanyl-D-alanine  (intracellular)
   Genes: Cycma_2470 or MetaCyc_GHDK_2496_MONOMER

2. D-alanine:D-alanine ligase (ADP-forming), EC 6.3.2.4
   H(+) + D-alanyl-D-alanine + ADP + phosphate <-> 2 D-alanine zwitterion + ATP  (intracellular)
   Genes: Cycma_1436 or MetaCyc_GHDK_1445_MONOMER

3. UDP-N-acetylmuramoyl-L-alanyl-D-glutamyl-L-lysine:alanyl-D-alanine ligase (ADP-forming), EC 6.3.2.10
   H(+) + ADP + UDP-N-acetyl-alpha-D-muramoyl-L-alanyl-gamma-D-glutamyl-L-lysyl-D-alanyl-D-alanine + phosphate <-> ATP + D-alanyl-D-alanine + UDP-N-acetylmuramoyl-L-alanyl-D-gamma-glutamyl-L-lysine(3-)  (intracellular)
   Genes: Cycma_2470

4. UDP-N-acetylmuramoyl-L-alanyl-D-glutamate:(L)-meso-2,6-diaminoheptanedioate gamma-ligase (ADP-forming), EC 6.3.2.13
   H(+) + UDP-N-acetylmuramoyl-L-alanyl-D-gamma-glutamyl-meso-2,6-diaminoheptanedioate(4-) + ADP + phosphate <-> ATP + meso-2,6-diaminopimelic acid dizwitterion + UDP-N-acetylmuramoyl-L-alanyl-D-glutamate(4-)  (intracellular)
   Genes: Cycma_2735 or MetaCyc_GHDK_2766_MONOMER

5. UDP-N-acetylmuramoyl-L-alanine:D-glutamate ligase(ADP-forming), EC 6.3.2.9
   H(+) + ADP + phosphate + UDP-N-acetylmuramoyl-L-alanyl-D-glutamate(4-) <-> UDP-N-acetylmuramoyl-L-alaninate(3-) + ATP + D-glutamate  (intracellular)
   Genes: Cycma_2733 or MetaCyc_GHDK_2764_MONOMER

6. UDP-N-acetylmuramate:L-alanine ligase (ADP-forming), EC 6.3.2.8
   H(+) + UDP-N-acetylmuramoyl-L-alaninate(3-) + ADP + phosphate <-> ATP + L-alanine zwitterion + UDP-N-acetyl-alpha-D-muramate  (intracellular)
   Genes: Cycma_2730 or MetaCyc_GHDK_2761_MONOMER

7. UDP-N-acetylmuramate:NADP+ oxidoreductase, EC 1.1.1.158
   H(+) + NADH(2-) + UDP-N-acetyl-3-O-(1-carboxylatovinyl)-alpha-D-glucosamine <-> UDP-N-acetyl-alpha-D-muramate + NAD(+)  (intracellular)
   Genes: Cycma_0317

8. UDP-N-acetylmuramate:NADP+ oxidoreductase, EC 1.1.1.158
   H(+) + UDP-N-acetyl-3-O-(1-carboxylatovinyl)-alpha-D-glucosamine + NADPH <-> NADP(+) + UDP-N-acetyl-alpha-D-muramate  (intracellular)
   Genes: Cycma_0317 or MetaCyc_GHDK_320_MONOMER

9. undecaprenyl-diphosphate phosphohydrolase, EC 3.6.1.27
   H2O + Undecaprenyl diphosphate <-> H(+) + ditrans,octacis-undecaprenyl phosphate + phosphate  (intracellular)
   Genes: Cycma_4869

10. UDPMurAc(oyl-L-Ala-D-gamma-Glu-L-Lys-D-Ala-D-Ala):undecaprenyl-phosphate phospho-N-acetylmuramoyl-pentapeptide-transferase, EC 2.7.8.13
   undecaprenyldiphosphonato-N-acetylmuramoyl-L-alanyl-D-gamma-glutamyl-L-lysyl-D-alanyl-D-alanine + UMP(2-) <-> UDP-N-acetyl-alpha-D-muramoyl-L-alanyl-gamma-D-glutamyl-L-lysyl-D-alanyl-D-alanine + ditrans,octacis-undecaprenyl phosphate  (intracellular)
   Genes: Cycma_2734

11. UDP-N-acetylmuramoyl-L-alanyl-gamma-D-glutamyl-meso-2,6-diaminopimeloyl-D-alanyl-D-alanine:undecaprenyl-phosphate phospho-N-acetylmuramoyl-pentapeptide-transferase, EC 2.7.8.13
   UDP-N-acetylmuramoyl-L-alanyl-D-glutamyl-6-carboxy-L-lysyl-D-alanyl-D-alanine + ditrans,octacis-undecaprenyl phosphate <-> N-acetylmuramoyl-L-alanyl-D-glutamyl-meso-2,6-diaminopimelyl-D-alanyl-D-alanine-diphosphoundecaprenol + UMP(2-)  (intracellular)
   Genes: Cycma_2734 or MetaCyc_GHDK_2765_MONOMER

12. UDP-N-acetyl-D-glucosamine:undecaprenyl-diphospho-N-acetylmuramoyl-L-alanyl-gamma-D-glutamyl-meso-2,6-diaminopimeloyl-D-alanyl-D-alanine 4-beta-N-acetylglucosaminlytransferase, EC 2.4.1.227
   H(+) + N-acetylmuramoyl-L-alanyl-D-glutamyl-meso-2,6-diaminopimelyl-D-alanyl-D-alanine-diphosphoundecaprenyl-N-acetylglucosamine + UDP <-> N-acetylmuramoyl-L-alanyl-D-glutamyl-meso-2,6-diaminopimelyl-D-alanyl-D-alanine-diphosphoundecaprenol + UDP-N-acetyl-alpha-D-glucosamine(2-)  (intracellular)
   Genes: Cycma_2731 or MetaCyc_GHDK_2762_MONOMER

13. Phosphoenolpyruvate:UDP-N-acetyl-D-glucosamine 1-carboxyvinyl-transferase, EC 2.5.1.7
   UDP-N-acetyl-alpha-D-glucosamine(2-) + phosphoenolpyruvate <-> UDP-N-acetyl-3-O-(1-carboxylatovinyl)-alpha-D-glucosamine + phosphate  (intracellular)
   Genes: Cycma_2559 or MetaCyc_GHDK_2586_MONOMER

14. UDP-N-acetyl-D-glucosamine:N-acetyl-alpha-D-muramyl(oyl-L-Ala-gamma-D-Glu-L-Lys-D-Ala-D-Ala)-diphosphoundecaprenol 4-beta-N-acetylglucosaminlytransferase, EC 2.4.1.227
   H(+) + undecaprenyldiphosphonato-N-acetyl-(N-acetylglucosaminyl)muramoyl-L-alanyl-gamma-D-glutamyl-L-lysyl-D-alanyl-D-alanine + UDP <-> undecaprenyldiphosphonato-N-acetylmuramoyl-L-alanyl-D-gamma-glutamyl-L-lysyl-D-alanyl-D-alanine + UDP-N-acetyl-alpha-D-glucosamine(2-)  (intracellular)
   Genes: Cycma_2731 or MetaCyc_GHDK_2762_MONOMER

Genes: Cycma_2470, MetaCyc_GHDK_2496_MONOMER, Cycma_2735, MetaCyc_GHDK_2766_MONOMER, Cycma_2730, MetaCyc_GHDK_2761_MONOMER, Cycma_2733, MetaCyc_GHDK_2764_MONOMER, Cycma_1436, MetaCyc_GHDK_1445_MONOMER, Cycma_2559, MetaCyc_GHDK_2586_MONOMER, Cycma_0317, MetaCyc_GHDK_320_MONOMER, Cycma_4869, Cycma_2731, MetaCyc_GHDK_2762_MONOMER, Cycma_2734, MetaCyc_GHDK_2765_MONOMER